Cardiolipin Biosynthesis CL(16:0/16:0/20:2(11Z,14Z)/20:4(5Z,8Z,11Z,14Z)) (SMP0663924)

Organism: Rattus norvegicus
Category: Metabolite Pathway / Metabolic
Propagated by homology from SMP0223410

Summary:
Cardiolipin (CL) is an important component of the inner mitochondrial membrane where it constitutes about 20% of the total lipid composition. It is essential for the optimal function of numerous enzymes that are involved in mitochondrial energy metabolism (Wikipedia). Cardiolipin biosynthesis occurs mainly in the mitochondria, but there also exists an alternative synthesis route for CDP-diacylglycerol that takes place in the endoplasmic reticulum. This second route may supplement this pathway. All membrane-localized enzymes are coloured dark green in the image. First, dihydroxyacetone phosphate (or glycerone phosphate) from glycolysis is used by the cytosolic enzyme glycerol-3-phosphate dehydrogenase [NAD(+)] to synthesize sn-glycerol 3-phosphate. Second, the mitochondrial outer membrane enzyme glycerol-3-phosphate acyltransferase esterifies an acyl-group to the sn-1 position of sn-glycerol 3-phosphate to form 1-acyl-sn-glycerol 3-phosphate (lysophosphatidic acid or LPA). Third, the enzyme 1-acyl-sn-glycerol-3-phosphate acyltransferase converts LPA into phosphatidic acid (PA or 1,2-diacyl-sn-glycerol 3-phosphate) by esterifying an acyl-group to the sn-2 position of the glycerol backbone. PA is then transferred to the inner mitochondrial membrane to continue cardiolipin synthesis. Fourth, magnesium-dependent phosphatidate cytidylyltransferase catalyzes the conversion of PA into CDP-diacylglycerol. Fifth, CDP-diacylglycerol--glycerol-3-phosphate 3-phosphatidyltransferase synthesizes phosphatidylglycerophosphate (PGP). Sixth, phosphatidylglycerophosphatase and protein-tyrosine phosphatase dephosphorylates PGP to form phosphatidylglycerol (PG). Last, cardiolipin synthase catalyzes the synthesis of cardiolipin by transferring a phosphatidyl group from a second CDP-diacylglycerol to PG. It requires a divalent metal cation cofactor.

References:
PMID 15057822, PMID 22673903, PMID 15489334, PMID 15632090